phospholipases in an organism or community that the file does not name
Subsystem of 382_genome (pavan-kumar-s/community_modelling), a genome-scale metabolic model of an organism or community that the file does not name. It holds 49 reactions and 1 gene.

1. Phosphatidylethanolamine 1-acylhydrolase, EC 3.1.1.32
   H2O + Phosphatidylethanolamine <=> H+ + Carboxylic acid + L-1-Lysophosphatidylethanolamine  (cytosol)
   Genes: NODE_1_2565139_2565963
   KEGG R02054; MetaNetX MNXR107291

2. Phosphatidylcholine 2-acylhydrolase, EC 3.1.1.4
   H2O + Lecithin <=> H+ + Carboxylic acid + 2-Lysolecithin  (cytosol)
   Genes: NODE_1_2565139_2565963
   KEGG R01313, R01315; MetaNetX MNXR106918

3. Phosphatidylcholine 1-acylhydrolase, EC 3.1.1.32
   H2O + Lecithin <=> H+ + Carboxylic acid + 3-Lysolecithin  (cytosol)
   Genes: NODE_1_2565139_2565963
   KEGG R01314, R01316; MetaNetX MNXR106919

4. Plasmenylethanolamine 2-acylhydrolase, EC 3.1.1.4
   H2O + Plasmenylethanolamine <=> H+ + Carboxylic acid + 1-Alkenylglycerophosphoethanolamine  (cytosol)
   Genes: NODE_1_2565139_2565963
   KEGG R07379; MetaNetX MNXR111036

5. Plasmanylcholine 2-acylhydrolase, EC 3.1.1.4
   H2O + 1-Radyl-2-acyl-sn-glycero-3-phosphocholine <=> H+ + Carboxylic acid + 1-Alkyl-sn-glycero-3-phosphocholine  (cytosol)
   Genes: NODE_1_2565139_2565963
   MetaNetX MNXR111044

6. Plasmenylcholine 2-acylhydrolase, EC 3.1.1.4
   H2O + Plasmenylcholine <=> H+ + Carboxylic acid + 1-Alkenylglycerophosphocholine  (cytosol)
   Genes: NODE_1_2565139_2565963
   KEGG R03107; MetaNetX MNXR107951

7. Plasmenylcholine 2-acylhydrolase, EC 3.1.1.4
   H2O + Plasmenylcholine <=> H+ + 1-Alkenylglycerophosphocholine + Alkanate  (cytosol)
   Genes: NODE_1_2565139_2565963
   KEGG R03107; MetaNetX MNXR107951

8. Phosphatidylcholine 1-acylhydrolase, EC 3.1.1.32
   3-Lysolecithin + Fatty acid => H2O + Lecithin  (cytosol)
   Genes: NODE_1_2565139_2565963

9. Phospholipase A1 (phosphatidate, n-C12:0) (periplasm), EC 3.1.1.32
   H2O + 1,2-didodecanoyl-sn-glycerol 3-phosphate => H+ + ddca + 2-dodecanoyl-sn-glycerol 3-phosphate  (cytosol)
   Genes: NODE_1_2565139_2565963

10. Phospholipase A1 (phosphatidate, n-C14:0) (periplasm), EC 3.1.1.32
   H2O + 1,2-ditetradecanoyl-sn-glycerol 3-phosphate => H+ + Myristic acid + 2-tetradecanoyl-sn-glycerol 3-phosphate  (cytosol)
   Genes: NODE_1_2565139_2565963

11. Phospholipase A1 (phosphatidate, n-C14:1) (periplasm), EC 3.1.1.32
   H2O + 1,2-ditetradec-7-enoyl-sn-glycerol 3-phosphate => H+ + tetradecenoate + 2-tetradec-7-enoyl-sn-glycerol 3-phosphate  (cytosol)
   Genes: NODE_1_2565139_2565963

12. Phospholipase A1 (phosphatidate, n-C16:0) (periplasm), EC 3.1.1.32
   H2O + 1,2-dihexadecanoyl-sn-glycerol 3-phosphate => H+ + Palmitate + 2-hexadecanoyl-sn-glycerol 3-phosphate  (cytosol)
   Genes: NODE_1_2565139_2565963

13. Phospholipase A1 (phosphatidate, n-C16:1) (periplasm), EC 3.1.1.32
   H2O + 1,2-dihexadec-9-enoyl-sn-glycerol 3-phosphate => H+ + hexadecenoate + 2-hexadec-9-enoyl-sn-glycerol 3-phosphate  (cytosol)
   Genes: NODE_1_2565139_2565963

14. Phospholipase A1 (phosphatidate, n-C18:0) (periplasm), EC 3.1.1.32
   H2O + 1,2-dioctadecanoyl-sn-glycerol 3-phosphate => H+ + ocdca + 2-octadecanoyl-sn-glycerol 3-phosphate  (cytosol)
   Genes: NODE_1_2565139_2565963

15. Phospholipase A1 (phosphatidate, n-C18:1) (periplasm), EC 3.1.1.32
   H2O + 1,2-dioctadec-11-enoyl-sn-glycerol 3-phosphate => H+ + octadecenoate + 2-octadec-11-enoyl-sn-glycerol 3-phosphate  (cytosol)
   Genes: NODE_1_2565139_2565963

16. Phospholipase A1 (phosphatidylethanolamine, n-C12:0) (periplasm), EC 3.1.1.32
   H2O + phosphatidylethanolamine didodecanoyl => H+ + ddca + 2-Acyl-sn-glycero-3-phosphoethanolamine dodecanoyl  (cytosol)
   Genes: NODE_1_2565139_2565963

17. Phospholipase A1 (phosphatidylethanolamine, n-C14:0) (periplasm), EC 3.1.1.32
   H2O + phosphatidylethanolamine ditetradecanoyl => H+ + Myristic acid + 2-Acyl-sn-glycero-3-phosphoethanolamine tetradecanoyl  (cytosol)
   Genes: NODE_1_2565139_2565963

18. Phospholipase A1 (phosphatidylethanolamine, n-C14:1) (periplasm), EC 3.1.1.32
   H2O + phosphatidylethanolamine ditetradec-7-enoyl => H+ + tetradecenoate + 2-Acyl-sn-glycero-3-phosphoethanolamine tetradec-7-enoyl  (cytosol)
   Genes: NODE_1_2565139_2565963

19. Phospholipase A1 (phosphatidylethanolamine, n-C16:0) (periplasm), EC 3.1.1.32
   H2O + phosphatidylethanolamine dihexadecanoyl => H+ + Palmitate + 2-Acyl-sn-glycero-3-phosphoethanolamine (n-C16:0)  (cytosol)
   Genes: NODE_1_2565139_2565963

20. Phospholipase A1 (phosphatidylethanolamine, n-C16:1) (periplasm), EC 3.1.1.32
   H2O + phosphatidylethanolamine dihexadec-9enoyl => H+ + hexadecenoate + 2-Acyl-sn-glycero-3-phosphoethanolamine hexadec-9-enoyl  (cytosol)
   Genes: NODE_1_2565139_2565963

21. Phospholipase A1 (phosphatidylethanolamine, n-C18:0) (periplasm), EC 3.1.1.32
   H2O + phosphatidylethanolamine dioctadecanoyl => H+ + ocdca + 2-Acyl-sn-glycero-3-phosphoethanolamine (n-C18:0)  (cytosol)
   Genes: NODE_1_2565139_2565963

22. Phospholipase A1 (phosphatidylethanolamine, n-C18:1) (periplasm), EC 3.1.1.32
   H2O + phosphatidylethanolamine dioctadec-11-enoyl => H+ + octadecenoate + 2-Acyl-sn-glycero-3-phosphoethanolamine octadec-11-enoyl  (cytosol)
   Genes: NODE_1_2565139_2565963

23. Phospholipase A1 (phosphatidylglycerol, n-C12:0) (periplasm), EC 3.1.1.32
   H2O + Phosphatidylglycerol didodecanoyl => H+ + ddca + 2-Acyl-sn-glycero-3-phosphoglycerol dodecanoyl  (cytosol)
   Genes: NODE_1_2565139_2565963

24. Phospholipase A1 (phosphatidylglycerol, n-C14:0) (periplasm), EC 3.1.1.32
   H2O + Phosphatidylglycerol ditetradecanoyl => H+ + Myristic acid + 2-Acyl-sn-glycero-3-phosphoglycerol tetradecanoyl  (cytosol)
   Genes: NODE_1_2565139_2565963

25. Phospholipase A1 (phosphatidylglycerol, n-C14:1) (periplasm), EC 3.1.1.32
   H2O + Phosphatidylglycerol ditetradec-7-enoyl => H+ + tetradecenoate + 2-Acyl-sn-glycero-3-phosphoglycerol tetradec-7-enoyl  (cytosol)
   Genes: NODE_1_2565139_2565963

26. Phospholipase A1 (phosphatidylglycerol, n-C16:0) (periplasm), EC 3.1.1.32
   H2O + Phosphatidylglycerol dihexadecanoyl => H+ + Palmitate + 2-Acyl-sn-glycero-3-phosphoglycerol hexadecanoyl  (cytosol)
   Genes: NODE_1_2565139_2565963

27. Phospholipase A1 (phosphatidylglycerol, n-C16:1) (periplasm), EC 3.1.1.32
   H2O + Phosphatidylglycerol dihexadec-9-enoyl => H+ + hexadecenoate + 2-Acyl-sn-glycero-3-phosphoglycerol hexadec-9-enoyl  (cytosol)
   Genes: NODE_1_2565139_2565963

28. Phospholipase A1 (phosphatidylglycerol, n-C18:0) (periplasm), EC 3.1.1.32
   H2O + Phosphatidylglycerol dioctadecanoyl => H+ + ocdca + 2-Acyl-sn-glycero-3-phosphoglycerol octadecanoyl  (cytosol)
   Genes: NODE_1_2565139_2565963

29. Phospholipase A1 (phosphatidylglycerol, n-C18:1) (periplasm), EC 3.1.1.32
   H2O + Phosphatidylglycerol dioctadec-11-enoyl => H+ + octadecenoate + 2-Acyl-sn-glycero-3-phosphoglycerol octadec-11-enoyl  (cytosol)
   Genes: NODE_1_2565139_2565963

30. Phospholipase A2 (phosphatidate, n-C12:0) (periplasm), EC 3.1.1.4
   H2O + 1,2-didodecanoyl-sn-glycerol 3-phosphate => 2 H+ + ddca + 1-dodecanoyl-sn-glycerol 3-phosphate  (cytosol)
   Genes: NODE_1_2565139_2565963

31. Phospholipase A2 (phosphatidate, n-C14:0) (periplasm), EC 3.1.1.4
   H2O + 1,2-ditetradecanoyl-sn-glycerol 3-phosphate => 2 H+ + Myristic acid + 1-tetradecanoyl-sn-glycerol 3-phosphate  (cytosol)
   Genes: NODE_1_2565139_2565963

32. Phospholipase A2 (phosphatidate, n-C14:1) (periplasm), EC 3.1.1.4
   H2O + 1,2-ditetradec-7-enoyl-sn-glycerol 3-phosphate => H+ + 1-tetradec-7-enoyl-sn-glycerol 3-phosphate + tetradecenoate  (cytosol)
   Genes: NODE_1_2565139_2565963

33. Phospholipase A2 (phosphatidate, n-C16:0) (periplasm), EC 3.1.1.4
   H2O + 1,2-dihexadecanoyl-sn-glycerol 3-phosphate => H+ + Palmitate + 1-hexadecanoyl-sn-glycerol 3-phosphate  (cytosol)
   Genes: NODE_1_2565139_2565963

34. Phospholipase A2 (phosphatidate, n-C16:1) (periplasm), EC 3.1.1.4
   H2O + 1,2-dihexadec-9-enoyl-sn-glycerol 3-phosphate => H+ + 1-hexadec-9-enoyl-sn-glycerol 3-phosphate + hexadecenoate  (cytosol)
   Genes: NODE_1_2565139_2565963

35. Phospholipase A2 (phosphatidate, n-C18:0) (periplasm), EC 3.1.1.4
   H2O + 1,2-dioctadecanoyl-sn-glycerol 3-phosphate => 2 H+ + 1-octadecanoyl-sn-glycerol 3-phosphate + ocdca  (cytosol)
   Genes: NODE_1_2565139_2565963

36. Phospholipase A2 (phosphatidate, n-C18:1) (periplasm), EC 3.1.1.4
   H2O + 1,2-dioctadec-11-enoyl-sn-glycerol 3-phosphate => H+ + 1-octadec-11-enoyl-sn-glycerol 3-phosphate + octadecenoate  (cytosol)
   Genes: NODE_1_2565139_2565963

37. Phospholipase A2 (phosphatidylethanolamine, n-C12:0) (periplasm), EC 3.1.1.4
   H2O + phosphatidylethanolamine didodecanoyl => H+ + ddca + 1-Acyl-sn-glycero-3-phosphoethanolamine dodecanoyl  (cytosol)
   Genes: NODE_1_2565139_2565963

38. Phospholipase A2 (phosphatidylethanolamine, n-C14:0) (periplasm), EC 3.1.1.4
   H2O + phosphatidylethanolamine ditetradecanoyl => H+ + Myristic acid + 1-Acyl-sn-glycero-3-phosphoethanolamine tetradecanoyl  (cytosol)
   Genes: NODE_1_2565139_2565963

39. Phospholipase A2 (phosphatidylethanolamine, n-C14:1) (periplasm), EC 3.1.1.4
   H2O + phosphatidylethanolamine ditetradec-7-enoyl => H+ + tetradecenoate + 1-Acyl-sn-glycero-3-phosphoethanolamine tetradec-7-enoyl  (cytosol)
   Genes: NODE_1_2565139_2565963

40. Phospholipase A2 (phosphatidylethanolamine, n-C16:0) (periplasm), EC 3.1.1.4
   H2O + phosphatidylethanolamine dihexadecanoyl => H+ + Palmitate + 1-Acyl-sn-glycero-3-phosphoethanolamine hexadecanoyl  (cytosol)
   Genes: NODE_1_2565139_2565963

41. Phospholipase A2 (phosphatidylethanolamine, n-C16:1) (periplasm), EC 3.1.1.4
   H2O + phosphatidylethanolamine dihexadec-9enoyl => H+ + hexadecenoate + 1-Acyl-sn-glycero-3-phosphoethanolamine hexadec-9-enoyl  (cytosol)
   Genes: NODE_1_2565139_2565963

42. Phospholipase A2 (phosphatidylethanolamine, n-C18:1) (periplasm), EC 3.1.1.4
   H2O + phosphatidylethanolamine dioctadec-11-enoyl => H+ + octadecenoate + L-2-Lysophosphatidylethanolamine  (cytosol)
   Genes: NODE_1_2565139_2565963

43. Phospholipase A2 (phosphatidylglycerol, n-C12:0) (periplasm), EC 3.1.1.4
   H2O + Phosphatidylglycerol didodecanoyl => H+ + ddca + 1-Acyl-sn-glycero-3-phosphoglycerol dodecanoyl  (cytosol)
   Genes: NODE_1_2565139_2565963

44. Phospholipase A2 (phosphatidylglycerol, n-C14:0) (periplasm), EC 3.1.1.4
   H2O + Phosphatidylglycerol ditetradecanoyl => H+ + Myristic acid + 1-Acyl-sn-glycero-3-phosphoglycerol tetradecanoyl  (cytosol)
   Genes: NODE_1_2565139_2565963

45. Phospholipase A2 (phosphatidylglycerol, n-C14:1) (periplasm), EC 3.1.1.4
   H2O + Phosphatidylglycerol ditetradec-7-enoyl => H+ + tetradecenoate + 1-Acyl-sn-glycero-3-phosphoglycerol tetradec-7-enoyl  (cytosol)
   Genes: NODE_1_2565139_2565963

46. Phospholipase A2 (phosphatidylglycerol, n-C16:0) (periplasm), EC 3.1.1.4
   H2O + Phosphatidylglycerol dihexadecanoyl => H+ + Palmitate + 1-Acyl-sn-glycero-3-phosphoglycerol hexadecanoyl  (cytosol)
   Genes: NODE_1_2565139_2565963

47. Phospholipase A2 (phosphatidylglycerol, n-C16:1) (periplasm), EC 3.1.1.4
   H2O + Phosphatidylglycerol dihexadec-9-enoyl => H+ + hexadecenoate + 1-Acyl-sn-glycero-3-phosphoglycerol hexadec-9-enoyl  (cytosol)
   Genes: NODE_1_2565139_2565963

48. Phospholipase A2 (phosphatidylglycerol, n-C18:0) (periplasm), EC 3.1.1.4
   H2O + Phosphatidylglycerol dioctadecanoyl => H+ + ocdca + 1-Acyl-sn-glycero-3-phosphoglycerol octadecanoyl  (cytosol)
   Genes: NODE_1_2565139_2565963

49. Phospholipase A2 (phosphatidylglycerol, n-C18:1) (periplasm), EC 3.1.1.4
   H2O + Phosphatidylglycerol dioctadec-11-enoyl => H+ + octadecenoate + 1-Acyl-sn-glycero-3-phosphoglycerol octadec-11-enoyl  (cytosol)
   Genes: NODE_1_2565139_2565963